1196162.3 (emmamglass/PATHGENN): Glycolysis / Gluconeogenesis
Organism: Listeria monocytogenes serotype 4b str. 10-0809
31 reactions and 70 genes.
The model file names no subsystems; reactions are grouped by the subsystem or pathway that their identifiers have in BiGG, VMH, KEGG or MetaCyc, so a group may be only a fragment of its pathway.
Gene identifiers with a prefix, such as aqt:FN924_15425, appear to be sequence matches in KEGG and can belong to other species.

1. ATP:alpha-D-glucose 6-phosphotransferase (rxn38359_c), EC 2.7.1.1, 2.7.1.2
   ATP + ALPHA-D-GLUCOSE ⇌ 6-O-phosphonato-alpha-D-glucopyranose + ADP + H+  (cytosol)
   Genes: aqt:FN924_15425 or roc:HF520_01695 or myl:C3E77_01360 or lch:Lcho_3330 or cbe:Cbei_4565 or lmf:LMOf2365_1356 or gym:GYMC10_4090 or miu:ABE85_02535 or lmot:LMOSLCC2540_0038 or ptx:ABW99_20025 or bce:BC0441 or bgl:bglu_1g08040 or masw:AM586_23275 or rdp:RD2015_3675

2. RXN-6182 (rxn38399_c), EC 5.3.1.9
   6-O-phosphonato-alpha-D-glucopyranose ⇌ 6-O-phosphonato-beta-D-fructofuranose  (cytosol)
   Genes: lmf:LMOf2365_2338 or erd:G7062_03030

3. D-fructose 1,6-diphosphatase (rxn30665_c), EC 3.1.3.11
   H2O + 1,6-di-O-phosphonato-beta-D-fructofuranose ⇌ Phosphate + 6-O-phosphonato-beta-D-fructofuranose  (cytosol)
   Genes: lmf:LMOf2365_0847

4. 6-phosphofructokinase (rxn38004_c), EC 2.7.1.11
   ATP + 6-O-phosphonato-beta-D-fructofuranose ⇌ ADP + H+ + 1,6-di-O-phosphonato-beta-D-fructofuranose  (cytosol)
   Genes: lmo:lmo1571

5. 1,6-Diphosphofructose aldolase (rxn38097_c), EC 4.1.2.13
   1,6-di-O-phosphonato-beta-D-fructofuranose ⇌ Glycerone-phosphate + Glyceraldehyde3-phosphate  (cytosol)
   Genes: lmf:LMOf2365_2167 or lmf:LMOf2365_0379 or lmf:LMOf2365_2168

6. Triosephosphate Isomerase (rxn33035_c), EC 5.3.1.1
   Glyceraldehyde3-phosphate ⇌ Glycerone-phosphate  (cytosol)
   Genes: lmf:LMOf2365_2430 or lmf:LMOf2365_0366

7. 3-phosphoglyceraldehyde dehydrogenase (rxn38113_c), EC 1.2.1.12, 1.2.1.59
   NAD + Phosphate + Glyceraldehyde3-phosphate ⇌ 1,3-Bisphospho-D-glycerate + NADH + H+  (cytosol)
   Genes: xyk:GT347_12830 or lmoo:LMOSLCC2378_2462

8. 3-PGK (rxn38257_c), EC 2.7.2.3
   ATP + 3-Phosphoglycerate ⇌ ADP + 1,3-Bisphospho-D-glycerate  (cytosol)
   Genes: dsd:GD606_04755 or lmf:LMOf2365_2431

9. Protein-N(pai)-phosphohistidine:sugar N(pai)-phosphotransferase (rxn15363_c), EC 2.7.1.69
   Protein N-pros-phosphohistidine + ALPHA-D-GLUCOSE ⇌ Protein histidine + 6-O-phosphonato-alpha-D-glucopyranose  (cytosol)
   Genes: lmn:LM5578_1099

10. Protein-N(pai)-phosphohistidine:sugar N(pai)-phosphotransferase (rxn06678_c), EC 2.7.1.69
   Salicin + Protein N-pros-phosphohistidine ⇌ Salicin-6P + Protein histidine  (cytosol)
   Genes: lmn:LM5578_1099

11. Salicin 6-phosphate glucohydrolase (rxn03482_c), EC 3.2.1.86
   Salicin-6P + H2O ⇌ Saligenin + beta-D-Glucose 6-phosphate  (cytosol)
   Genes: lmf:LMOf2365_0337 or lmog:BN389_05590 or lmf:LMOf2365_2751 or lmoe:BN418_0341 or lmf:LMOf2365_0277 or lmf:LMOf2365_0291 or lmf:LMOf2365_0603 or lmf:LMOf2365_0939 or lmo:lmo0536 or lmf:LMOf2365_2761 or sof:NCTC11214_02786 or lmf:LMOf2365_0021

12. Arbutin 6-phosphate glucohydrolase (rxn03481_c), EC 3.2.1.86
   Arbutin-6P + H2O ⇌ Quinol + beta-D-Glucose 6-phosphate  (cytosol)
   Genes: lmf:LMOf2365_0337 or lmog:BN389_05590 or lmf:LMOf2365_2751 or lmoe:BN418_0341 or lmf:LMOf2365_0277 or lmf:LMOf2365_0291 or lmf:LMOf2365_0603 or lmf:LMOf2365_0939 or lmo:lmo0536 or lmf:LMOf2365_2761 or sof:NCTC11214_02786 or lmf:LMOf2365_0021

13. Glucokinase (rxn33404_c), EC 2.7.1.1, 2.7.1.2
   ATP + beta-D-Glucose ⇌ ADP + H+ + beta-D-Glucose 6-phosphate  (cytosol)
   Genes: aqt:FN924_15425 or roc:HF520_01695 or myl:C3E77_01360 or lch:Lcho_3330 or cbe:Cbei_4565 or lmf:LMOf2365_1356 or gym:GYMC10_4090 or miu:ABE85_02535 or lmot:LMOSLCC2540_0038 or ptx:ABW99_20025 or bce:BC0441 or bgl:bglu_1g08040 or masw:AM586_23275 or rdp:RD2015_3675

14. Glucose-6-Phosphate Isomerase (rxn34220_c), EC 5.1.3.15, 5.3.1.9
   D-glucose-6-phosphate ⇌ beta-D-Glucose 6-phosphate  (cytosol)
   Genes: lmf:LMOf2365_2338 or erd:G7062_03030

15. Glucose-6-Phosphate Isomerase (rxn33486_c), EC 5.3.1.9
   beta-D-Glucose 6-phosphate ⇌ D-fructose-6-phosphate  (cytosol)
   Genes: lmf:LMOf2365_2338 or erd:G7062_03030

16. Protein-N(pai)-phosphohistidine:sugar N(pai)-phosphotransferase (rxn06860_c), EC 2.7.1.69
   Ursin + Protein N-pros-phosphohistidine ⇌ Arbutin-6P + Protein histidine  (cytosol)
   Genes: lmn:LM5578_1099

17. Aldose 1-epimerase (rxn34185_c), EC 5.1.3.3
   D-Glucose ⇌ beta-D-Glucose  (cytosol)
   Genes: lmc:Lm4b_02445 or synp:Syn7502_02178

18. Enzyme N6-(Dihydrolipoyl)Lysine:Nad+ Oxidoreductase; Dihydrolipoyl Dehydrogenase (rxn31329_c), EC 1.8.1.4
   Dihydrolipoamide-E + NAD ⇌ Enzyme N6-(lipoyl)lysine + NADH + H+  (cytosol)
   Genes: lmoe:BN418_1273 or lmf:LMOf2365_1388

19. Itp:Oxaloacetate Carboxy-Lyase (Adding Itp; Phosphoenolpyruvate-Forming) (rxn00519_c), EC 4.1.1.32
   Oxaloacetate + ITP → CO2 + Phosphoenolpyruvate + IDP  (cytosol)
   Genes: tbz:BK011_03200 or tbm:BK010_04020

20. Gtp:Oxaloacetate Carboxy-Lyase (Adding Gtp;Phosphoenolpyruvate-Forming) (rxn00305_c), EC 4.1.1.32
   Oxaloacetate + GTP ⇌ CO2 + GDP + Phosphoenolpyruvate  (cytosol)
   Genes: tbz:BK011_03200 or tbm:BK010_04020

21. 14-3-2-protein (rxn37953_c), EC 4.2.1.11
   2-Phospho-D-glycerate ⇌ H2O + Phosphoenolpyruvate  (cytosol)
   Genes: lmoq:LM6179_1817

22. ATP:pyruvate 2-O-phosphotransferase (rxn35242_c), EC 2.7.1.40
   ADP + Phosphoenolpyruvate + H+ ⇌ ATP + Pyruvate  (cytosol)
   Genes: lmf:LMOf2365_1592

23. pyruvate dehydrogenase E1 component alpha subunit (rxn31361_c), EC 1.2.4.1, 2.2.1.6, 4.1.1.1
   Pyruvate + TPP + H+ → CO2 + 2-Hydroxyethyl-ThPP  (cytosol)
   Genes: lmf:LMOf2365_2030 or lmf:LMOf2365_2007 or lmo:lmo1985 or lmoq:LM6179_1372 or lmf:LMOf2365_1073

24. 2-(alpha-Hydroxyethyl)thiamine diphosphate:lipoamide (rxn34254_c), EC 1.2.4.1
   Lipoamide + 2-Hydroxyethyl-ThPP ⇌ TPP + S-Acetyldihydrolipoamide  (cytosol)
   Genes: lmoq:LM6179_1372 or lmf:LMOf2365_1073

25. DIHYDLIPACETRANS-RXN (rxn38077_c), EC 2.3.1.12
   Acetyl-CoA + Dihydrolipoamide ⇌ CoA + S-Acetyldihydrolipoamide  (cytosol)
   Genes: ppan:ESD82_08245 or lmf:LMOf2365_1075

26. pyruvate synthase (rxn35453_c), EC 1.2.7.-, 1.2.7.1
   CoA + Pyruvate + 2 Oxidizedferredoxin ⇌ CO2 + Acetyl-CoA + H+ + 2 Reducedferredoxin  (cytosol)
   Genes: lmf:LMOf2365_0846

27. (S)-Lactate:NAD+ oxidoreductase (rxn34240_c), EC 1.1.1.27
   NAD + L-Lactate ⇌ NADH + Pyruvate + H+  (cytosol)
   Genes: lmf:LMOf2365_1691 or lmf:LMOf2365_1553 or tvu:AB849_006125 or lmo:lmo0210

28. ALCOHOL-DEHYDROG-RXN (rxn38034_c), EC 1.1.1.1, 1.1.1.71
   Ethanol + NAD ⇌ NADH + H+ + Acetaldehyde  (cytosol)
   Genes: lmf:LMOf2365_1656 or btw:BF38_4662 or reh:H16_B1699

29. 2-Phospho-D-glycerate 2,3-phosphomutase (rxn35234_c), EC 5.4.2.1, 5.4.2.11, 5.4.2.12
   3-Phosphoglycerate ⇌ 2-Phospho-D-glycerate  (cytosol)
   Genes: lmf:LMOf2365_2429 or strs:SSAL8618_05235 or lmf:LMOf2365_2238

30. Phosphoglucomutase (rxn33867_c), EC 5.4.2.2, 5.4.2.5
   Glucose-1-phosphate ⇌ D-glucose-6-phosphate  (cytosol)
   Genes: salx:SALLE_v1c03860 or lmf:LMOf2365_2448

31. Acetyl-Coa Synthetase (rxn30338_c), EC 6.2.1.1
   ATP + CoA + Acetate → PPi + AMP + Acetyl-CoA + H+  (cytosol)
   Genes: llm:llmg_0627 or lmf:LMOf2365_2700

Genes: lmf:LMOf2365_0337, lmog:BN389_05590, lmf:LMOf2365_2751, lmoe:BN418_0341, lmf:LMOf2365_0277, lmf:LMOf2365_0291, lmf:LMOf2365_0603, lmf:LMOf2365_0939, lmo:lmo0536, lmf:LMOf2365_2761, sof:NCTC11214_02786, lmf:LMOf2365_0021, aqt:FN924_15425, roc:HF520_01695, myl:C3E77_01360, lch:Lcho_3330, cbe:Cbei_4565, lmf:LMOf2365_1356, gym:GYMC10_4090, miu:ABE85_02535, lmot:LMOSLCC2540_0038, ptx:ABW99_20025, bce:BC0441, bgl:bglu_1g08040, masw:AM586_23275, rdp:RD2015_3675, lmf:LMOf2365_2030, lmf:LMOf2365_2007, lmo:lmo1985, lmoq:LM6179_1372, lmf:LMOf2365_1073, lmc:Lm4b_02445, synp:Syn7502_02178, lmf:LMOf2365_2167, lmf:LMOf2365_0379, lmf:LMOf2365_2168, lmoe:BN418_1273, lmf:LMOf2365_1388, lmf:LMOf2365_0847, tbz:BK011_03200, tbm:BK010_04020, lmf:LMOf2365_1656, btw:BF38_4662, reh:H16_B1699, lmf:LMOf2365_2429, strs:SSAL8618_05235, lmf:LMOf2365_2238, lmf:LMOf2365_2338, erd:G7062_03030, salx:SALLE_v1c03860, lmf:LMOf2365_2448, lmf:LMOf2365_0846, llm:llmg_0627, lmf:LMOf2365_2700, xyk:GT347_12830, lmoo:LMOSLCC2378_2462, lmoq:LM6179_1817, lmn:LM5578_1099, lmf:LMOf2365_1592, dsd:GD606_04755, lmf:LMOf2365_2431, lmf:LMOf2365_1691, lmf:LMOf2365_1553, tvu:AB849_006125, lmo:lmo0210, ppan:ESD82_08245, lmf:LMOf2365_1075, lmf:LMOf2365_2430, lmf:LMOf2365_0366, lmo:lmo1571